Clostridium difficile 630 (csbl/Jenior_CdifficileGENRE_2021): Alanine, aspartate and glutamate metabolism
Organism: Clostridioides difficile 630
4 reactions and 13 genes.
The model file names no subsystems; reactions are grouped by the subsystem or pathway that their identifiers have in BiGG, VMH, KEGG or MetaCyc, so a group may be only a fragment of its pathway.

- 2 H2O + NADP + 1-Pyrroline-5-carboxylate → NADPH + L-Glutamate + H+ in the cytosol. (S)-1-pyrroline-5-carboxylate:NADP+ oxidoreductase (EC 1.5.1.12), encoded by 272563.8.peg.1567.
- NADP + 2 L-Glutamate → NADPH + 2-Oxoglutarate + L-Glutamine + H+ in the cytosol. L-Glutamate:NADP+ oxidoreductase (transaminating) (EC 1.4.1.13), encoded by 272563.8.peg.866.
- 2-Oxoglutarate + L-Aspartate → L-Glutamate + Oxaloacetate in the cytosol. L-Aspartate:2-oxoglutarate aminotransferase (EC 2.6.1.1), encoded by 272563.8.peg.1124 or 272563.8.peg.122 or 272563.8.peg.1479 or 272563.8.peg.2369 or 272563.8.peg.2400 or 272563.8.peg.2499 or 272563.8.peg.2606 or 272563.8.peg.2955 or 272563.8.peg.3510 or 272563.8.peg.3606.
- L-Glutamine + D-fructose-6-phosphate → L-Glutamate + D-Glucosamine phosphate in the cytosol. L-glutamine:D-fructose-6-phosphate isomerase (deaminating) (EC 2.6.1.16), encoded by 272563.8.peg.1406.